One subsystem of Path2Models BMID000000142809, a genome-scale metabolic model of Actinobacillus suis H91-0380: 20 reactions and 14 genes.
The model assigns no subsystems; reactions are grouped by the KEGG pathway of their KEGG reaction, so a group may be only a fragment of its pathway. Arrows are two-way because the pipeline did not curate directions.

1. ATP:L-aspartate 4-phosphotransferase, EC 2.7.2.4
   ATP + L-aspartate(1-) ⇌ 4-phosphonato-L-aspartic acid(2-) + ADP  (intracellular)
   Genes: ASU2_01290 or ASU2_03530

2. L-Aspartate-4-semialdehyde:NADP+ oxidoreductase (phosphorylating), EC 1.2.1.11
   H(+) + 4-phosphonato-L-aspartic acid(2-) + NADPH ⇌ L-aspartate 4-semialdehyde + NADP(+) + phosphate  (intracellular)
   Genes: ASU2_00025

3. L-Homoserine:NAD+ oxidoreductase, EC 1.1.1.3
   H(+) + NADH(2-) + L-aspartate 4-semialdehyde ⇌ L-homoserine zwitterion + NAD(+)  (intracellular)
   Genes: ASU2_01290

4. L-homoserine:NADP+ oxidoreductase, EC 1.1.1.3
   H(+) + L-aspartate 4-semialdehyde + NADPH ⇌ L-homoserine zwitterion + NADP(+)  (intracellular)
   Genes: ASU2_01290

5. Acetyl-CoA:L-homoserine O-acetyltransferase, EC 2.3.1.31
   CoA + O-acetyl-L-homoserine zwitterion ⇌ acetyl-CoA(4-) + L-homoserine zwitterion  (intracellular)
   Genes: ASU2_04755

6. acetyl-CoA:L-serine O-acetyltransferase, EC 2.3.1.30
   CoA + O-acetyl-L-serine zwitterion ⇌ acetyl-CoA(4-) + L-serine  (intracellular)
   Genes: ASU2_10525

7. L-Serine hydro-lyase, EC 4.3.1.17
   2-aminoacrylic acid + H2O ⇌ L-serine  (intracellular)
   Genes: ASU2_04930

8. Methylthioadenosine methylthioribohydrolase, EC 3.2.2.16, 3.2.2.9
   adenine + 5-S-methyl-5-thio-alpha-D-ribofuranose ⇌ 5'-S-methyl-5'-thioadenosine + H2O  (intracellular)
   Genes: ASU2_09400

9. L-cystathionine L-homocysteine-lyase (deaminating; pyruvate-forming), EC 4.4.1.8
   H2O + L-cystathionine dizwitterion ⇌ homocysteine zwitterion + NH4(+) + pyruvate  (intracellular)
   Genes: ASU2_01725

10. 5-Methyltetrahydropteroyltri-L-glutamate:L-homocysteine S-methyltransferase, EC 2.1.1.14
   homocysteine zwitterion + 5-methyltetrahydropteroyltri-L-glutamate(4-) ⇌ tetrahydropteroyltri-L-glutamate(4-) + L-methionine zwitterion  (intracellular)
   Genes: ASU2_00930 or ASU2_04915

11. ATP:L-methionine S-adenosyltransferase, EC 2.5.1.6
   H2O + ATP + L-methionine zwitterion ⇌ diphosphate(3-) + S-adenosyl-L-methionine + phosphate  (intracellular)
   Genes: ASU2_05705

12. S-Adenosyl-L-methionine:DNA (cytosine-5-)-methyltransferase, EC 2.1.1.37
   H(+) + a DNA 5-methylcytosine + S-adenosyl-L-homocysteine ⇌ DNA-Cytosines + S-adenosyl-L-methionine  (intracellular)
   Genes: ASU2_08785

13. S-Adenosyl-L-methionine:L-homocysteine S-methyltransferase, EC 2.1.1.-, 2.1.1.10
   H(+) + S-adenosyl-L-homocysteine + L-methionine zwitterion ⇌ homocysteine zwitterion + S-adenosyl-L-methionine  (intracellular)
   Genes: ASU2_00930 or ASU2_04915

14. S-(5-deoxy-D-ribos-5-yl)-L-homocysteine homocysteine-lyase [(4S)-4,5-dihydroxypentan-2,3-dione-forming], EC 4.4.1.21
   homocysteine zwitterion + (S)-4,5-dihydroxypentane-2,3-dione ⇌ S-(5-deoxy-D-ribos-5-yl)-L-homocysteine zwitterion  (intracellular)
   Genes: ASU2_00750

15. S-Adenosyl-L-homocysteine homocysteinylribohydrolase, EC 3.2.2.9
   adenine + S-(5-deoxy-D-ribos-5-yl)-L-homocysteine zwitterion ⇌ S-adenosyl-L-homocysteine + H2O  (intracellular)
   Genes: ASU2_09400

16. 5-Methyltetrahydrofolate:L-homocysteine S-methyltransferase, EC 2.1.1.13, 2.1.1.14
   L-methionine zwitterion + (6S)-5,6,7,8-tetrahydrofolate ⇌ homocysteine zwitterion + 5-methyltetrahydrofolate(2-)  (intracellular)
   Genes: ASU2_00930 or ASU2_04915

17. Trimethylaminoacetate:L-homosysteine S-methyltransferase, EC 2.1.1.5
   homocysteine zwitterion + betaine ⇌ N,N-dimethylglycine zwitterion + L-methionine zwitterion  (intracellular)
   Genes: ASU2_00930 or ASU2_04915

18. L-Cystine L-Cysteine-lyase (deaminating), EC 4.4.1.1, 4.4.1.8
   H2O + L-cystine zwitterion ⇌ NH4(+) + pyruvate + 3-disulfanyl-L-alanine zwitterion  (intracellular)
   Genes: ASU2_01725

19. L-Cysteine hydrogen-sulfide-lyase (deaminating; pyruvate-forming), EC 4.1.99.1, 4.4.1.1, 4.4.1.8
   H2O + L-cysteine zwitterion ⇌ H(+) + NH4(+) + pyruvate + hydrogen sulfide  (intracellular)
   Genes: ASU2_01725

20. O3-acetyl-L-serine:hydrogen-sulfide 2-amino-2-carboxyethyltransferase, EC 2.5.1.47, 2.5.1.49, 2.5.1.65, 4.2.99.8
   acetate + L-cysteine zwitterion ⇌ O-acetyl-L-serine zwitterion + hydrogen sulfide  (intracellular)
   Genes: ASU2_01280

Subsystem: Cysteine and methionine metabolism